protein (wtscott31/megasphaera-mjr8396c-gem): staphyloferrin A biosynthesis
Organism: Bifidobacterium adolescentis
5 reactions and 2 genes.

1. glutamine racemase (rxn00417_c0), EC 5.1.1.10, 5.1.1.1
   L-Glutamine <=> D-Glutamine  (cytosol)
   Genes: WP_003808927.1 or WP_033499216.1

2. serine racemase (rxn00425_c0), EC 5.1.1.10, 5.1.1.1
   L-Serine <=> D-Serine  (cytosol)
   Genes: WP_003808927.1 or WP_033499216.1

3. ornithine racemase (rxn00472_c0), EC 5.1.1.10, 5.1.1.1
   Ornithine <=> D-Ornithine  (cytosol)
   Genes: WP_003808927.1 or WP_033499216.1

4. 2-Amino-3-mercaptopropionic acid racemase (rxn00652_c0), EC 5.1.1.10, 5.1.1.1
   L-Cysteine <=> D-Cysteine  (cytosol)
   Genes: WP_003808927.1 or WP_033499216.1

5. amino-acid racemase (rxn05955_c0), EC 5.1.1.10, 5.1.1.1
   L-Amino acid <=> D-Amino acid  (cytosol)
   Genes: WP_003808927.1 or WP_033499216.1

Genes: WP_003808927.1, WP_033499216.1